One subsystem of 1089544.3 (emmamglass/ProbioticsAndWomensHealth), a genome-scale metabolic model of Amycolatopsis benzoatilytica AK 16/65: 16 reactions and 67 genes.
The model file names no subsystems; reactions are grouped by the subsystem or pathway that their identifiers have in BiGG, VMH, KEGG or MetaCyc, so a group may be only a fragment of its pathway.
Identifiers like acp:A2cp1_0037 are KEGG genes, often of other species, which seem to stand in for this genome's matching genes.

1. (R)-S-Lactoylglutathione methylglyoxal-lyase (isomerizing), EC 4.4.1.5
   (R)-S-Lactoylglutathione ⇌ GSH + 2-Oxopropanal  (cytosol)
   Genes: acp:A2cp1_0037 or bme:BMEII0415 or pbv:AR543_15835 or scu:SCE1572_01350 or noa:BKM31_57720 or vfi:VF_A0640 or ncy:NOCYR_4600 or kfl:Kfla_5795 or hut:Huta_2185 or pib:BBD41_11845 or nph:NP_3948A or kau:B6264_11265 or hwa:HQ_1123A or fte:Fluta_2623 or hti:HTIA_2056 or rch:RUM_06570 or aac:Aaci_1428 or als:DJ013_08850 or btk:BT9727_2965

2. Glyoxalase Ii, EC 3.1.2.6
   H2O + (R)-S-Lactoylglutathione ⇌ D-Lactate + GSH + H+  (cytosol)
   Genes: sth:STH2428 or amyc:CU254_21435 or scya:EJ357_02775 or tbi:Tbis_1215 or dew:DGWBC_1076 or haxi:HAALTHF_35130n or dak:DaAHT2_0323 or sbh:SBI_01802 or nno:NONO_c22870 or ppm:PPSC2_21135 or plh:VT85_17970 or pmad:BAY61_05825

3. D-Lactate Dehydrogenase, EC 1.1.1.28
   NAD + D-Lactate ⇌ NADH + Pyruvate + H+  (cytosol)
   Genes: cac:CA_C1543 or xor:XOC_0827

4. ATP:pyruvate, water phosphotransferase, EC 2.7.9.2
   H2O + ATP + Pyruvate → Phosphoenolpyruvate + Phosphate + AMP + 3 H+  (cytosol)
   Genes: aoi:AORI_4599 or lmo:lmo0411

5. NTP:pyruvate O2-phosphotransferase, EC 2.7.1.40
   NTP + Pyruvate ⇌ NDP + Phosphoenolpyruvate + H+  (cytosol)
   Genes: amyc:CU254_10160 or mlp:MLM_2537

6. Ppdk, EC 2.7.9.1
   ATP + Phosphate + Pyruvate → PPi + AMP + Phosphoenolpyruvate + 2 H+  (cytosol)
   Genes: hadh:FRZ61_12350

7. 'malic' enzyme, EC 1.1.1.38, 1.1.1.39
   NAD + L-Malate ⇌ NADH + CO2 + Pyruvate  (cytosol)
   Genes: fra:Francci3_0427 or amyc:CU254_35295 or pfla:Pflav_080800 or bsol:FSW04_19880 or amyc:CU254_32325

8. L-Lactate Dehydrogenase (Ferricytochrome), EC 1.1.2.3
   L-Lactate + 2 Cytochrome c3+ ⇌ Pyruvate + 2 H+ + 2 Cytochrome c2+  (cytosol)
   Genes: amyc:CU254_08600 or amyc:CU254_14340

9. Pyruvate:Ubiquinone Oxidoreductase, EC 1.2.5.1
   Ferricytochrome b1 + H2O + Pyruvate ⇌ Ferrocytochrome b1 + CO2 + Acetate + 2 H+  (cytosol)
   Genes: amyc:CU254_21395 or nah:F5544_32900 or amyc:CU254_15450

10. ATP:acetate adenylyltransferase, EC 6.2.1.1
   ATP + Acetate → Acetyl adenylate + PPi  (cytosol)
   Genes: sacc:EYD13_07860 or amyc:CU254_36680 or msv:Mesil_1587 or amyc:CU254_20275 or mrb:Mrub_1301 or ali:AZOLI_p10191 or rch:RUM_09930 or azz:DEW08_02685 or hyb:Q5W_03760 or lok:Loa_02491 or thc:TCCBUS3UF1_8380 or amyc:CU254_14445

11. Acetyl Adenylate:Coa Acetyltransferase, EC 6.2.1.1
   CoA + Acetyl adenylate ⇌ AMP + Acetyl-CoA + H+  (cytosol)
   Genes: sacc:EYD13_07860 or amyc:CU254_36680 or msv:Mesil_1587 or amyc:CU254_20275 or mrb:Mrub_1301 or ali:AZOLI_p10191 or rch:RUM_09930 or azz:DEW08_02685 or hyb:Q5W_03760 or lok:Loa_02491 or thc:TCCBUS3UF1_8380 or amyc:CU254_14445

12. Malate Synthase, EC 2.3.3.9, 4.1.3.2
   H2O + Acetyl-CoA + Glyoxalate → CoA + H+ + L-Malate  (cytosol)
   Genes: amyc:CU254_06655 or amyc:CU254_07780

13. Acetyl-CoA:propanoate CoA-transferase, EC 2.8.3.1
   Acetyl-CoA + Propionate ⇌ Acetate + Propionyl-CoA  (cytosol)
   Genes: rav:AAT18_03110

14. D-Lactaldehyde Dehydrogenase, EC 1.1.1.21, 1.1.1.78, 1.1.1.79
   D-Lactaldehyde + NAD ⇌ NADH + H+ + 2-Oxopropanal  (cytosol)
   Genes: actn:L083_2737

15. Acylphosphatase, EC 3.6.1.7
   Acetylphosphate + H2O → Phosphate + Acetate + H+  (cytosol)
   Genes: amyc:CU254_07735 or pecq:AD017_30410

16. (S)-Lactate:oxygen 2-oxidoreductase(decarboxylating), EC 1.13.12.4
   O2 + L-Lactate → H2O + CO2 + Acetate  (cytosol)
   Genes: amyc:CU254_37755

Subsystem: Pyruvate metabolism